# Cardiolipin Biosynthesis CL(8:0/a-17:0/19:0/21:0) (SMP0365755)

Organism: Homo sapiens
Category: Metabolite Pathway / Metabolic

## Description
Cardiolipin (CL) is an important component of the inner mitochondrial membrane where it constitutes about 20% of the total lipid composition. It is essential for the optimal function of numerous enzymes that are involved in mitochondrial energy metabolism (Wikipedia). Cardiolipin biosynthesis occurs mainly in the mitochondria, but there also exists an alternative synthesis route for CDP-diacylglycerol that takes place in the endoplasmic reticulum. This second route may supplement this pathway. All membrane-localized enzymes are coloured dark green in the image. First, dihydroxyacetone phosphate (or glycerone phosphate) from glycolysis is used by the cytosolic enzyme glycerol-3-phosphate dehydrogenase [NAD(+)] to synthesize sn-glycerol 3-phosphate. Second, the mitochondrial outer membrane enzyme glycerol-3-phosphate acyltransferase esterifies an acyl-group to the sn-1 position of sn-glycerol 3-phosphate to form 1-acyl-sn-glycerol 3-phosphate (lysophosphatidic acid or LPA). Third, the enzyme 1-acyl-sn-glycerol-3-phosphate acyltransferase converts LPA into phosphatidic acid (PA or 1,2-diacyl-sn-glycerol 3-phosphate) by esterifying an acyl-group to the sn-2 position of the glycerol backbone. PA is then transferred to the inner mitochondrial membrane to continue cardiolipin synthesis. Fourth, magnesium-dependent phosphatidate cytidylyltransferase catalyzes the conversion of PA into CDP-diacylglycerol. Fifth, CDP-diacylglycerol--glycerol-3-phosphate 3-phosphatidyltransferase synthesizes phosphatidylglycerophosphate (PGP). Sixth, phosphatidylglycerophosphatase and protein-tyrosine phosphatase dephosphorylates PGP to form phosphatidylglycerol (PG). Last, cardiolipin synthase catalyzes the synthesis of cardiolipin by transferring a phosphatidyl group from a second CDP-diacylglycerol to PG. It requires a divalent metal cation cofactor.

## Reactions among these elements
1. Dihydroxyacetone phosphate + NADH => Glycerol 3-phosphate + NAD; enzyme: Glycerol-3-phosphate dehydrogenase [NAD(+)], cytoplasmic (GPD1)
2. Octanoyl-CoA + Glycerol 3-phosphate => Coenzyme A + LysoPA(8:0/0:0); enzyme: Glycerol-3-phosphate acyltransferase (GPAM)
3. LysoPA(8:0/0:0) + Anteisoheptadecanoyl-CoA => Coenzyme A + PA(8:0/a-17:0); enzyme: 1-Acyl-sn-glycerol-3-phosphate acyltransferase epsilon

## Proteins
Glycerol-3-phosphate dehydrogenase [NAD(+)], cytoplasmic (GPD1, P21695); 1-Acyl-sn-glycerol-3-phosphate acyltransferase epsilon (AGPAT5, Q9NUQ2); Phosphatidate cytidylyltransferase 2 (CDS2, O95674); CDP-diacylglycerol--glycerol-3-phosphate 3-phosphatidyltransferase, mitochondrial (PGS1, Q32NB8); Phosphatidylglycerophosphatase and protein-tyrosine phosphatase 1 (PTPMT1, Q8WUK0); Cardiolipin synthase (CRLS1, Q9UJA2); Glycerol-3-phosphate acyltransferase

## Genes in the diagram
GPAM

## Metabolites
Anteisoheptadecanoyl-CoA; Coenzyme A; Cytidine monophosphate; Cytidine triphosphate; Dihydroxyacetone phosphate; Glycerol 3-phosphate; Hydrogen Ion; LysoPA(8:0/0:0); NAD; NADH; Octanoyl-CoA; PA(8:0/a-17:0); PG(16:0/16:0); Phosphate; Pyrophosphate; Water

## References
PMID 16678169, PMID 21173190, PMID 22409430, PMID 16460752, PMID 24549054, PMID 7772607, PMID 14702039, PMID 17974005